Limonene and pinene degradation in Deinococcus gobiensis (strain DSM 21396 / JCM 16679 / CGMCC 1.7299 / I-0)
Subsystem of Path2Models BMID000000142290, a genome-scale metabolic model of Deinococcus gobiensis (strain DSM 21396 / JCM 16679 / CGMCC 1.7299 / I-0). It holds 2 reactions and 2 genes.
The model assigns no subsystems; reactions are grouped by the KEGG pathway of their KEGG reaction, so a group may be only a fragment of its pathway. Arrows are two-way because the pipeline did not curate directions.

reaction | equation | compartment | EC | gene rule | PMID
MNXR4971_i: trans-2-Methyl-5-isopropylhexa-2,5-dienoyl-CoA hydro-lyase | 3-Hydroxy-2,6-dimethyl-5-methylene-heptanoyl-CoA <=> trans-2-Methyl-5-isopropylhexa-2,5-dienoyl-CoA + H2O | intracellular | 4.2.1.17 | DGo_CA0171 or DGo_CA2485 | -
MNXR1023_i: cis-2-Methyl-5-isopropylhexa-2,5-dienoyl-CoA hydro-lyase | 3-Hydroxy-2,6-dimethyl-5-methylene-heptanoyl-CoA <=> cis-2-Methyl-5-isopropylhexa-2,5-dienoyl-CoA + H2O | intracellular | 4.2.1.17 | DGo_CA0171 or DGo_CA2485 | -

Genes: DGo_CA0171, DGo_CA2485